2024_论文复原_纠正版 (nk17111025-hub/ATCC23270-GEM): Inorganic Ion Transport and Metabolism
Organism: an organism or community that the file does not name
6 reactions and 7 genes.
The model file names no subsystems; reactions are grouped by the subsystem or pathway that their identifiers have in BiGG, VMH, KEGG or MetaCyc, so a group may be only a fragment of its pathway.

1. metalion trabsporter, NRAMP family (R_CU2tpp)
   Cu2 [periplasm] -> Cu2 [cytosol]
   Genes: AFE_0920 or AFE_0105

2. Fe(II) ABC inner membrane transporter (R_FE2tpp)
   H2O [cytosol] + ATP [cytosol] + Fe2 [periplasm] -> h [cytosol] + Orthophosphate [cytosol] + ADP [cytosol] + Fe2 [cytosol]
   Genes: AFE_2522 and AFE_2523 and AFE_2524 and AFE_2525

3. magnesium-translocating P-type ATPase (R_MG2tpp)
   H2O [cytosol] + ATP [cytosol] + Mg [periplasm] -> h [cytosol] + Orthophosphate [cytosol] + ADP [cytosol] + Mg [cytosol]
   Genes: AFE_2327

4. metalion trabsporter, NRAMP family (R_MN2tpp)
   Mn2 [periplasm] -> Mn2 [cytosol]
   Genes: AFE_0920 or AFE_0105

5. o2 transport (citoplasm) (R_O2tpp)
   O2 [periplasm] <-> O2 [cytosol]

6. metalion trabsporter, NRAMP family (R_ZN2tpp)
   Zn2 [periplasm] -> Zn2 [cytosol]
   Genes: AFE_0920 or AFE_0105